dTDP-sibirosamine biosynthesis in an organism or community that the file does not name
Subsystem of bsubtilis (hollowjellyfish0405/GEM-Analysis-gapseq-AlphaGEM-Zebrafish), a genome-scale metabolic model of an organism or community that the file does not name. It holds 3 reactions and 2 genes.

- Glucose-1-phosphate + TTP <=> PPi + dTDPglucose in the cytosol. dTTP:alpha-D-glucose-1-phosphate thymidylyltransferase (EC 2.7.7.24), encoded by sp_P39629_P39629.
- dTDPglucose => H2O + dTDP-4-oxo-6-deoxy-D-glucose in the cytosol. dTDPglucose 4,6-hydro-lyase (EC 4.2.1.46), encoded by sp_P39630_P39630.
- dTDP-4-oxo-6-deoxy-D-glucose <=> dTDP-4-oxo-L-rhamnose in the cytosol. dTDP-4-dehydro-6-deoxy-D-glucose 3,5-epimerase (EC 5.1.3.13), no gene assigned.